E_limosum (behzadk/ParaGEM): Threonine and Lysine Metabolism
Organism: an organism or community that the file does not name
13 reactions and 17 genes.
The model file names no subsystems; reactions are grouped by the subsystem or pathway that their identifiers have in BiGG, VMH, KEGG or MetaCyc, so a group may be only a fragment of its pathway.

- L-Aspartate + ATP <=> 4-Phospho-L-aspartate + ADP in the cytosol. Aspartate kinase (EC 2.7.2.4), encoded by DSM20543_03173 or DSM20543_03705.
- L-Aspartate 4-semialdehyde + Nicotinamide adenine dinucleotide phosphate + Phosphate <=> 4-Phospho-L-aspartate + H+ + Nicotinamide adenine dinucleotide phosphate - reduced in the cytosol. Aspartate-semialdehyde dehydrogenase (EC 1.2.1.11), encoded by DSM20543_03709.
- L-Homoserine + Nicotinamide adenine dinucleotide phosphate <=> L-Aspartate 4-semialdehyde + H+ + Nicotinamide adenine dinucleotide phosphate - reduced in the cytosol. Homoserine dehydrogenase (NADPH) (EC 1.1.1.3), encoded by DSM20543_03174.
- L-Aspartate 4-semialdehyde + Pyruvate => 2,3-Dihydrodipicolinate + H+ + 2 H2O in the cytosol. Dihydrodipicolinate synthase, encoded by DSM20543_03708 or DSM20543_03756.
- 2,3-Dihydrodipicolinate + H+ + Nicotinamide adenine dinucleotide phosphate - reduced => Nicotinamide adenine dinucleotide phosphate + 2,3,4,5-Tetrahydrodipicolinate in the cytosol. Dihydrodipicolinate reductase (NADPH) (EC 1.3.1.26), encoded by DSM20543_03707.
- H2O + Succinyl-CoA + 2,3,4,5-Tetrahydrodipicolinate => Coenzyme A + N-Succinyl-2-L-amino-6-oxoheptanedioate in the cytosol. Tetrahydrodipicolinate succinylase (EC 2.3.1.117), encoded by DSM20543_03706.
- 2-Oxoglutarate + N-Succinyl-LL-2,6-diaminoheptanedioate <=> L-Glutamate + N-Succinyl-2-L-amino-6-oxoheptanedioate in the cytosol. Succinyldiaminopimelate transaminase (EC 2.6.1.17), no gene assigned.
- ATP + L-Homoserine => ADP + H+ + O-Phospho-L-homoserine in the cytosol. Homoserine kinase (EC 2.7.1.39), encoded by DSM20543_03176.
- H2O + O-Phospho-L-homoserine => Phosphate + L-Threonine in the cytosol. Threonine synthase (EC 4.2.3.1), encoded by DSM20543_03175.
- H2O + N-Succinyl-LL-2,6-diaminoheptanedioate => LL-2,6-Diaminoheptanedioate + Succinate in the cytosol. Succinyl-diaminopimelate desuccinylase (EC 3.5.1.18), encoded by DSM20543_01936 or DSM20543_02279 or DSM20543_02387 or DSM20543_02908.
- LL-2,6-Diaminoheptanedioate <=> Meso-2,6-Diaminoheptanedioate in the cytosol. Diaminopimelate epimerase (EC 5.1.1.7), encoded by DSM20543_03633.
- Meso-2,6-Diaminoheptanedioate + H+ => CO2 + L-Lysine in the cytosol. Diaminopimelate decarboxylase (EC 4.1.1.20), encoded by DSM20543_02079.
- H+ + L-Lysine => 1,5-Diaminopentane + CO2 in the cytosol. Lysine decarboxylase (EC 4.1.1.18), encoded by DSM20543_00926.